Transport reactions in Homo sapiens (part 12 of 22)
Subsystem of blankName (saracardoso/Metabolic_Models), a genome-scale metabolic model of Homo sapiens. It holds 4034 reactions and 586 genes.

1815. MAR08420
   2,6-dimethylheptanoyl-carnitine [cytosol] <-> 2,6-dimethylheptanoyl-carnitine [extracellular]
   MetaNetX MNXR96433

1816. MAR08520
   1-alkyl-2-lysoglycerol-3-phosphocholine [cytosol] -> 1-alkyl-2-lysoglycerol-3-phosphocholine [extracellular]
   MetaNetX MNXR95650 Closed in the default model.

1817. MAR08536
   tyramine-O-sulfate [cytosol] -> tyramine-O-sulfate [extracellular]
   MetaNetX MNXR104983 Closed in the default model.

1818. MAR08567
   maltodecaose [cytosol] -> maltodecaose [extracellular] Closed in the default model.

1819. MAR08586
   maltose [cytosol] <-> maltose [extracellular]
   Genes: SLC2A3
   MetaNetX MNXR101364

1820. MAR08593
   androsterone [cytosol] <-> androsterone [extracellular]
   MetaNetX MNXR95838

1821. MAR08595
   limonene [cytosol] <-> limonene [extracellular]
   MetaNetX MNXR101070

1822. MAR08597
   (-)-trans-carveol [cytosol] <-> (-)-trans-carveol [extracellular]
   MetaNetX MNXR96457

1823. MAR08599
   perillyl alcohol [cytosol] -> perillyl alcohol [extracellular]
   MetaNetX MNXR102496 Closed in the default model.

1824. MAR08600
   (+)-alpha-pinene [cytosol] -> (+)-alpha-pinene [extracellular]
   MetaNetX MNXR95896 Closed in the default model.

1825. MAR08602
   alpha-pinene-oxide [cytosol] -> alpha-pinene-oxide [extracellular]
   MetaNetX MNXR95884 Closed in the default model.

1826. MAR08612
   aquacob(III)alamin [extracellular] -> aquacob(III)alamin [cytosol]
   MetaNetX MNXR95905

1827. MAR08636
   cytosine [cytosol] <-> cytosine [extracellular]
   Genes: SLC29A2
   MetaNetX MNXR96930

1828. MAR08678
   cortisol [cytosol] <-> cortisol [extracellular]
   MetaNetX MNXR96917

1829. MAR08679
   corticosterone [cytosol] <-> corticosterone [extracellular]
   MetaNetX MNXR96918

1830. MAR08686
   3-mercaptolactate-cysteine-disulfide [cytosol] -> 3-mercaptolactate-cysteine-disulfide [extracellular]
   MetaNetX MNXR101467 Closed in the default model.

1831. MAR08696
   beta-carotene [cytosol] <-> beta-carotene [extracellular]
   MetaNetX MNXR96452

1832. MAR08723
   dopamine-3-O-sulfate [cytosol] -> dopamine-3-O-sulfate [extracellular]

1833. MAR08732
   3 Na+ [extracellular] + selenate [extracellular] -> 3 Na+ [cytosol] + selenate [cytosol]
   Genes: SLC13A1
   MetaNetX MNXR104326 Closed in the default model.

1834. MAR08760
   D-tagatose [extracellular] -> D-tagatose [cytosol] Closed in the default model.

1835. MAR08797
   phenylacetylglutamine [cytosol] <-> phenylacetylglutamine [extracellular]
   MetaNetX MNXR102621

1836. MAR08846
   dehydroascorbic acid [cytosol] -> dehydroascorbic acid [extracellular]
   Genes: SLC2A3 or SLC2A1 or SLC2A4
   MetaNetX MNXR97377 Closed in the default model.

1837. MAR08849
   3,5,3-triiodothyronine-4-sulfate [cytosol] -> 3,5,3-triiodothyronine-4-sulfate [extracellular]
   MetaNetX MNXR104936 Closed in the default model.

1838. MAR08850
   ATP [cytosol] + H2O [cytosol] + testosterone glucuronide [cytosol] -> ADP [cytosol] + H+ [cytosol] + Pi [cytosol] + testosterone glucuronide [extracellular]
   Genes: ABCC1
   MetaNetX MNXR104955 Closed in the default model.

1839. MAR08852
   testosterone [cytosol] <-> testosterone [extracellular]
   MetaNetX MNXR104959

1840. MAR08853
   3 Na+ [extracellular] + thiosulfate [extracellular] -> 3 Na+ [cytosol] + thiosulfate [cytosol]
   Genes: SLC13A1
   MetaNetX MNXR104967 Closed in the default model.

1841. MAR08854
   thromboxane A2 [cytosol] <-> thromboxane A2 [extracellular]
   MetaNetX MNXR104980

1842. MAR08861
   H2O [cytosol] + urea [cytosol] -> H2O [extracellular] + urea [extracellular]
   Genes: SLC14A2 or SLC14A1
   MetaNetX MNXR105156 Closed in the default model.

1843. MAR08863
   12-hydroxydodecanoic acid [cytosol] <-> 12-hydroxydodecanoic acid [extracellular]
   MetaNetX MNXR105219

1844. MAR08864
   14-hydroxytetradecanoic acid [cytosol] <-> 14-hydroxytetradecanoic acid [extracellular]
   MetaNetX MNXR105222

1845. MAR08865
   16-hydroxyhexadecanoic acid [cytosol] -> 16-hydroxyhexadecanoic acid [extracellular]
   MetaNetX MNXR105220 Closed in the default model.

1846. MAR08866
   19-hydroxytestosterone [cytosol] <-> 19-hydroxytestosterone [extracellular]
   MetaNetX MNXR105221

1847. MAR08869
   aflatoxin B1-exo-8,9-epoxide [cytosol] -> aflatoxin B1-exo-8,9-epoxide [extracellular]
   MetaNetX MNXR97869 Closed in the default model.

1848. MAR08870
   estradiol-17beta [cytosol] <-> estradiol-17beta [extracellular]
   MetaNetX MNXR97956

1849. MAR08873
   IV3NeuAc,III3Fuc-nLc4Cer [cytosol] -> IV3NeuAc,III3Fuc-nLc4Cer [extracellular]
   MetaNetX MNXR99684 Closed in the default model.

1850. MAR08878
   globoside [cytosol] <-> globoside [extracellular]
   MetaNetX MNXR100060

1851. MAR08881
   GD1beta [cytosol] -> GD1beta [extracellular]
   MetaNetX MNXR100081 Closed in the default model.

1852. MAR08883
   GD1c [cytosol] <-> GD1c [extracellular]
   MetaNetX MNXR100084

1853. MAR08889
   betaine [extracellular] + 2 Na+ [extracellular] -> betaine [cytosol] + 2 Na+ [cytosol]
   Genes: SLC6A12 Closed in the default model.

1854. MAR08892, EC 3.6.3.10
   ATP [cytosol] + H2O [cytosol] + K+ [extracellular] -> ADP [cytosol] + H+ [cytosol] + K+ [cytosol] + Pi [cytosol]
   Genes: (ATP4A and ATP4B) or (ATP12A and ATP4B)
   MetaNetX MNXR100657 Closed in the default model.

1855. MAR08893
   glycerate [cytosol] -> glycerate [extracellular]

1856. MAR08896
   GP1calpha [cytosol] <-> GP1calpha [extracellular]
   MetaNetX MNXR100394

1857. MAR08898
   GP1c [cytosol] -> GP1c [extracellular]
   MetaNetX MNXR100396 Closed in the default model.

1858. MAR08899
   GQ1balpha [cytosol] <-> GQ1balpha [extracellular]
   MetaNetX MNXR100424

1859. MAR08901
   GQ1b [cytosol] <-> GQ1b [extracellular]
   MetaNetX MNXR100426

1860. MAR08903
   GT1a [cytosol] -> GT1a [extracellular]
   MetaNetX MNXR100439 Closed in the default model.

1861. MAR08905
   4-hydroxy-17beta-estradiol [cytosol] -> 4-hydroxy-17beta-estradiol [extracellular]
   MetaNetX MNXR100610 Closed in the default model.

1862. MAR08907
   4-hydroxyphenylacetate [cytosol] <-> 4-hydroxyphenylacetate [extracellular]
   Rhea 33178, 33175; MetaNetX MNXR95054

1863. MAR08913
   lactose [Golgi apparatus] -> lactose [cytosol]
   MetaNetX MNXR101027 Closed in the default model.

1864. MAR08763
   lactose [cytosol] -> lactose [lysosome]
   MetaNetX MNXR101027 Closed in the default model.

1865. MAR08925
   Na+ [extracellular] + NH3 [cytosol] -> Na+ [cytosol] + NH3 [extracellular]
   Genes: SLC9A3 or SLC9A1 or SLC9A2
   MetaNetX MNXR101916 Closed in the default model.

1866. MAR08927
   (1R,2S)-naphthalene 1,2-oxide [cytosol] -> (1R,2S)-naphthalene 1,2-oxide [extracellular]
   MetaNetX MNXR102194 Closed in the default model.

1867. MAR08931
   progesterone [cytosol] <-> progesterone [extracellular]
   MetaNetX MNXR103168

1868. MAR09173
   XTP [cytosol] -> XTP [extracellular] Closed in the default model.

1869. MAR09175
   itaconate [cytosol] -> itaconate [extracellular] Closed in the default model.

1870. MAR09176
   estriol [cytosol] <-> estriol [extracellular]

1871. MAR09182
   D-arginine [cytosol] <-> D-arginine [extracellular]

1872. MAR09183
   ADP-glucose [cytosol] -> ADP-glucose [extracellular] Closed in the default model.

1873. MAR09184
   ADP-mannose [cytosol] -> ADP-mannose [extracellular] Closed in the default model.

1874. MAR09185
   D-ribulose [cytosol] <-> D-ribulose [extracellular]

1875. MAR09187
   glucose-1,6-bisphosphate [cytosol] <-> glucose-1,6-bisphosphate [extracellular]

1876. MAR09188
   hyodeoxycholate [cytosol] -> hyodeoxycholate [extracellular] Closed in the default model.

1877. MAR09189
   glycodeoxycholate [cytosol] -> glycodeoxycholate [extracellular] Closed in the default model.

1878. MAR09192
   adrenaline [cytosol] -> adrenaline [extracellular]
   Genes: SLC22A2 or SLC29A4 or SLC22A1 Closed in the default model.

1879. MAR09193
   agmatine [cytosol] <-> agmatine [extracellular]
   Genes: SLC22A2

1880. MAR09608
   lipoic acid [extracellular] + 2 Na+ [extracellular] -> lipoic acid [cytosol] + 2 Na+ [cytosol]
   Genes: SLC5A6 Closed in the default model.

1881. MAR09610
   Na+ [extracellular] + succinate [extracellular] -> Na+ [cytosol] + succinate [cytosol]
   Genes: SLC13A2 Closed in the default model.

1882. MAR09618
   1-methylnicotinamide [cytosol] -> 1-methylnicotinamide [extracellular]
   Genes: SLC22A2 or SLC22A1 Closed in the default model.

1883. MAR09636
   L-iduronic acid [cytosol] -> L-iduronic acid [extracellular]

1884. MAR09638
   4-aminobutanal [cytosol] <-> 4-aminobutanal [extracellular]

1885. MAR09639
   alloxan [cytosol] -> alloxan [extracellular] Closed in the default model.

1886. MAR09641
   sphingosine [cytosol] <-> sphingosine [extracellular]

1887. MAR09642
   ADP-ribose-2-phosphate [cytosol] -> ADP-ribose-2-phosphate [extracellular] Closed in the default model.

1888. MAR09643
   G00040 [cytosol] -> G00040 [extracellular] Closed in the default model.

1889. MAR09644
   G00079 [cytosol] -> G00079 [extracellular] Closed in the default model.

1890. MAR09645
   G00082 [cytosol] -> G00082 [extracellular] Closed in the default model.

1891. MAR09647
   V3(NeuAc)2-Gb5Cer [cytosol] -> V3(NeuAc)2-Gb5Cer [extracellular] Closed in the default model.

1892. MAR09651
   G00086 [cytosol] -> G00086 [extracellular] Closed in the default model.

1893. MAR09652
   homovanillate [cytosol] -> homovanillate [extracellular] Closed in the default model.

1894. MAR09656
   4-hydroxyretinoic acid [cytosol] -> 4-hydroxyretinoic acid [extracellular] Closed in the default model.

1895. MAR09657
   3-deoxy-D-glycero-D-galacto-2-nonulosonic acid [cytosol] -> 3-deoxy-D-glycero-D-galacto-2-nonulosonic acid [extracellular] Closed in the default model.

1896. MAR09659
   eumelanin [cytosol] -> eumelanin [extracellular] Closed in the default model.

1897. MAR09720
   dolichol [cytosol] -> dolichol [extracellular]

1898. MAR09728
   glycogen [cytosol] <-> glycogen [extracellular]

1899. MAR04312
   D-glucitol [cytosol] <-> D-glucitol [extracellular]
   Genes: ARCN1 or COPE or COPA or COPB1 or COPG2 or COPG1 or COPB2

1900. MAR08430
   creatine-phosphate [mitochondria] -> creatine-phosphate [cytosol]
   MetaNetX MNXR102417 Closed in the default model.

1901. Transport of Creatine Phosphate, Extracellular (Assumed Diffusion)
   creatine-phosphate [cytosol] <-> creatine-phosphate [extracellular]

1902. MAR08070
   (S)-3-sulfolactate [mitochondria] -> (S)-3-sulfolactate [cytosol]

1903. MAR08071
   (S)-3-sulfolactate [cytosol] -> (S)-3-sulfolactate [extracellular]
   MetaNetX MNXR104441 Closed in the default model.

1904. MAR09015
   SAM [cytosol] -> SAM [mitochondria]
   Genes: SLC25A26
   Evidence: PMID 14674884

1905. MAR09019
   CDP [cytosol] -> CDP [mitochondria] Closed in the default model.

1906. MAR00166
   pentanoyl-CoA [cytosol] <-> pentanoyl-CoA [mitochondria]

1907. MAR00172
   heptanoyl-CoA [cytosol] -> heptanoyl-CoA [mitochondria] Closed in the default model.

1908. MAR00175
   octanoyl-CoA [cytosol] -> octanoyl-CoA [mitochondria] Closed in the default model.

1909. MAR00178
   nonanoyl-CoA [cytosol] -> nonanoyl-CoA [mitochondria] Closed in the default model.

1910. MAR00182
   decanoyl-CoA [cytosol] <-> decanoyl-CoA [mitochondria]

1911. MAR00185
   undecanoyl-CoA [cytosol] -> undecanoyl-CoA [mitochondria] Closed in the default model.

1912. MAR00578
   acyl-CoA pool [cytosol] -> acyl-CoA pool [mitochondria]
   Evidence: PMID 1550861

1913. MAR00587
   CL pool [cytosol] <-> CL pool [mitochondria]

1914. MAR00962
   5(S)-HPETE [cytosol] <-> 5(S)-HPETE [mitochondria]

1915. MAR01145
   5-oxo-6-trans-LTB4 [cytosol] <-> 5-oxo-6-trans-LTB4 [mitochondria]

1916. MAR01173
   3-oxo-10(R)-hydroxy-octadeca-(6E,8E,12Z)-trienoate [cytosol] <-> 3-oxo-10(R)-hydroxy-octadeca-(6E,8E,12Z)-trienoate [mitochondria]

1917. MAR01187
   5-oxo-(6E)-12-epi-LTB4 [cytosol] <-> 5-oxo-(6E)-12-epi-LTB4 [mitochondria]

1918. MAR01215
   3-oxo-10(S)-hydroxy-octadeca-(6E,8E,12Z)-trienoate [cytosol] <-> 3-oxo-10(S)-hydroxy-octadeca-(6E,8E,12Z)-trienoate [mitochondria]

1919. MAR01243
   20-COOH-10,11-dihydro-LTB4 [cytosol] <-> 20-COOH-10,11-dihydro-LTB4 [mitochondria]

1920. MAR01267
   10,11-dihydro-LTB4-CoA [cytosol] -> 10,11-dihydro-LTB4-CoA [mitochondria] Closed in the default model.

1921. MAR01284
   10,11-dihydro-12-epi-LTB4 [cytosol] <-> 10,11-dihydro-12-epi-LTB4 [mitochondria]

1922. MAR01572
   HMG-CoA [cytosol] <-> HMG-CoA [mitochondria]
   MetaNetX MNXR100661

1923. MAR01602
   5beta-cholestan-3alpha,7alpha,12alpha-triol [cytosol] -> 5beta-cholestan-3alpha,7alpha,12alpha-triol [mitochondria]
   Evidence: PMID 12543708
   MetaNetX MNXR105242, MNXR125293 Closed in the default model.

1924. MAR01925
   cholesterol-STAR [cytosol] -> cholesterol-STAR [mitochondria] Closed in the default model.

1925. MAR01930
   isocaproic-aldehyde [mitochondria] -> isocaproic-aldehyde [cytosol]
   MetaNetX MNXR125315

1926. MAR08100
   isocaproic-aldehyde [cytosol] <-> isocaproic-aldehyde [extracellular]
   MetaNetX MNXR95036

1927. MAR01936
   pregnenolone [cytosol] <-> pregnenolone [mitochondria]
   MetaNetX MNXR103167

1928. MAR01994
   11-deoxycortisol [cytosol] -> 11-deoxycortisol [mitochondria]
   Evidence: PMID 15583024
   MetaNetX MNXR125313 Closed in the default model.

1929. MAR01997
   cortisol [cytosol] <-> cortisol [mitochondria]
   MetaNetX MNXR125314

1930. MAR02008
   11-deoxycorticosterone [cytosol] -> 11-deoxycorticosterone [mitochondria]
   Evidence: PMID 15583024
   MetaNetX MNXR125312

1931. MAR02012
   aldosterone [mitochondria] -> aldosterone [cytosol]

1932. MAR02013
   aldosterone [cytosol] <-> aldosterone [extracellular]

1933. MAR02065
   estrone-2,3-quinone [cytosol] -> estrone-2,3-quinone [mitochondria] Closed in the default model.

1934. MAR02080
   estrone-3,4-quinone [cytosol] -> estrone-3,4-quinone [mitochondria] Closed in the default model.

1935. MAR02094
   17beta-estradiol-3,4-quinone [cytosol] + H+ [inner mitochondria] -> 17beta-estradiol-3,4-quinone [mitochondria] + H+ [mitochondria] Closed in the default model.

1936. MAR02105
   17beta-estradiol-2,3-quinone [cytosol] -> 17beta-estradiol-2,3-quinone [mitochondria] Closed in the default model.

1937. MAR03762
   2-methyl-3-oxopropanoate [cytosol] -> 2-methyl-3-oxopropanoate [mitochondria] Closed in the default model.

1938. MAR03789
   methylmalonate [cytosol] <-> methylmalonate [mitochondria]

1939. MAR03818
   L-glutamate 5-semialdehyde [cytosol] -> L-glutamate 5-semialdehyde [mitochondria] Closed in the default model.

1940. MAR03946
   H2O2 [cytosol] -> H2O2 [mitochondria]
   MetaNetX MNXR98640 Closed in the default model.

1941. MAR03954
   aminoacetone [mitochondria] -> aminoacetone [cytosol]
   MetaNetX MNXR95150

1942. Assumed Passive Diffusion into Extracellular Space
   aminoacetone [extracellular] <-> aminoacetone [cytosol]

1943. MAR04205
   thiamin-PP [cytosol] + H+ [inner mitochondria] -> H+ [mitochondria] + thiamin-PP [mitochondria] Closed in the default model.

1944. MAR04266
   nicotinamide D-ribonucleotide [cytosol] -> nicotinamide D-ribonucleotide [mitochondria] Closed in the default model.

1945. MAR04684
   phenylacetaldehyde [cytosol] + H+ [inner mitochondria] -> H+ [mitochondria] + phenylacetaldehyde [mitochondria] Closed in the default model.

1946. MAR04720
   pantetheine [cytosol] <-> pantetheine [mitochondria]
   MetaNetX MNXR105410

1947. MAR04729
   N-pantothenoylcysteine [cytosol] -> N-pantothenoylcysteine [mitochondria]
   MetaNetX MNXR105422 Closed in the default model.

1948. MAR04738
   2-aminoadipate 6-semialdehyde [cytosol] + L-2-aminoadipate [mitochondria] -> 2-aminoadipate 6-semialdehyde [mitochondria] + L-2-aminoadipate [cytosol]
   MetaNetX MNXR106331 Closed in the default model.

1949. MAR04754
   protoporphyrinogen IX [cytosol] -> protoporphyrinogen IX [mitochondria]
   Genes: ABCB6
   MetaNetX MNXR103127 Closed in the default model.

1950. MAR04756
   protoporphyrin [cytosol] <-> protoporphyrin [mitochondria]
   Genes: ABCB6

1951. MAR04760
   heme [cytosol] <-> heme [mitochondria]
   Genes: ABCB6
   Evidence: PMID 17785948
   MetaNetX MNXR102625

1952. MAR04843
   GDP [cytosol] + GTP [mitochondria] <-> GDP [mitochondria] + GTP [cytosol]
   Genes: ALDH3A1 or ALDH3B2 or ALDH1A3
   Evidence: PMID 11078702
   MetaNetX MNXR105390

1953. MAR04850
   dUMP [mitochondria] -> dUMP [cytosol]
   Evidence: PMID 12657464, 14519855, 16194150
   MetaNetX MNXR97813 Closed in the default model.

1954. MAR07859
   dUMP [cytosol] <-> dUMP [nucleus]
   MetaNetX MNXR97813

1955. MAR04870
   malonate [cytosol] + Pi [mitochondria] -> malonate [mitochondria] + Pi [cytosol]
   Genes: SLC25A10
   Evidence: PMID 14598172, 10585886, 4424886, 4441366, 5099217, 8329439
   MetaNetX MNXR105397 Closed in the default model.

1956. MAR04871
   malonate [cytosol] + sulfate [mitochondria] -> malonate [mitochondria] + sulfate [cytosol]
   Genes: SLC25A10
   Evidence: PMID 14598172, 10585886, 4424886, 4441366, 5099217, 8329439
   MetaNetX MNXR105398 Closed in the default model.

1957. MAR04872
   malonate [cytosol] + sulfite [mitochondria] -> malonate [mitochondria] + sulfite [cytosol]
   Genes: SLC25A10
   Evidence: PMID 14598172, 10585886, 4424886, 4441366, 5099217, 8329439
   MetaNetX MNXR105399 Closed in the default model.

1958. MAR04874
   NH3 [cytosol] -> NH3 [mitochondria]
   Evidence: PMID 3888072
   MetaNetX MNXR101950 Closed in the default model.

1959. MAR04888
   H2O [cytosol] -> H2O [mitochondria]
   Genes: AQP8
   Evidence: PMID 3888072, 4684694
   Rhea 29670, 29667; MetaNetX MNXR98641 Closed in the default model.

1960. MAR04898
   O2 [cytosol] <-> O2 [mitochondria]
   MetaNetX MNXR102090

1961. MAR04905
   ATP [cytosol] + Pi [mitochondria] -> ATP [mitochondria] + Pi [cytosol]
   Evidence: PMID 8132483
   MetaNetX MNXR105401 Closed in the default model.

1962. MAR04914
   CoA [cytosol] <-> CoA [mitochondria]
   Genes: SLC25A16 or SLC25A42
   Evidence: PMID 14598172, 19429682
   MetaNetX MNXR96815

1963. MAR04922
   CO2 [cytosol] <-> CO2 [mitochondria]
   Evidence: PMID 3888072, 911815
   MetaNetX MNXR96810

1964. MAR04951
   urea [cytosol] <-> urea [mitochondria]
   Genes: AQP9
   Evidence: PMID 10505683, 10747366, 11546670, 12571750, 12856182, 8514890, 9124577
   Rhea 32802, 32799; MetaNetX MNXR105156

1965. MAR04979
   thymine [cytosol] -> thymine [mitochondria]
   Evidence: PMID 12838422, 168203, 3728675, 8438778, 12006583, 14747464, 16595656, 17187757, 17279066, 6778226, 7479738, 7419607, 1260500
   MetaNetX MNXR104853

1966. MAR04998
   dGMP [mitochondria] -> dGMP [cytosol]
   MetaNetX MNXR97322 Closed in the default model.

1967. MAR05014
   dihydrothymine [mitochondria] -> dihydrothymine [cytosol]
   Evidence: PMID 1260500
   MetaNetX MNXR105411

1968. Transport of 5, 6-Dihydrothymine, Sodium Symport, EC 3.1.1.4
   dihydrothymine [cytosol] + Na+ [cytosol] <-> Na+ [extracellular] + dihydrothymine [extracellular]

1969. Transport of 5, 6-Dihydrothymine, Diffusion, EC 3.1.1.4
   dihydrothymine [cytosol] -> dihydrothymine [extracellular] Closed in the default model.

1970. MAR05022
   NH4+ [cytosol] -> NH4+ [mitochondria]
   Genes: RHAG or RHBG or RHCG
   Rhea 28750, 28747; MetaNetX MNXR101950 Closed in the default model.

1971. MAR05036
   guanosine [mitochondria] -> guanosine [cytosol]
   Genes: SLC29A1
   Evidence: PMID 12838422, 12006583, 14747464, 16595656, 17187757, 17279066, 7479738
   MetaNetX MNXR100433

1972. MAR05037
   guanosine [cytosol] <-> guanosine [extracellular]
   Genes: SLC29A1 or SLC29A2
   Evidence: PMID 12838422, 12006583, 14747464, 16595656, 17187757, 17279066, 7479738
   MetaNetX MNXR100433

1973. MAR05129
   guanosine [extracellular] + Na+ [extracellular] -> guanosine [cytosol] + Na+ [cytosol]
   Genes: SLC28A2 or SLC28A3
   Evidence: PMID 12856181, 10772724
   MetaNetX MNXR100435 Closed in the default model.

1974. MAR07729
   guanosine [cytosol] -> guanosine [lysosome]
   Genes: SLC29A3
   MetaNetX MNXR100433 Closed in the default model.

1975. MAR06360
   guanosine [extracellular] + 2 Na+ [extracellular] -> guanosine [cytosol] + 2 Na+ [cytosol]
   Genes: SLC28A3
   Evidence: PMID 12856181
   MetaNetX MNXR100436 Closed in the default model.

1976. Guanosine Transport in via Proton Symport Reversible
   guanosine [extracellular] + H+ [extracellular] -> guanosine [cytosol] + H+ [cytosol]
   Genes: SLC28A3
   Rhea 29586, 29583; MetaNetX MNXR100434 Closed in the default model.

1977. MAR05043
   Pi [cytosol] + H+ [inner mitochondria] -> H+ [mitochondria] + Pi [mitochondria]
   Genes: SLC25A3
   Evidence: PMID 14598172, 18406340, 2670944, 8132483
   MetaNetX MNXR102872

1978. MAR05222
   mitoApo-[ACP] [cytosol] -> mitoApo-[ACP] [mitochondria] Closed in the default model.

1979. MAR05225
   STAR [mitochondria] -> STAR [cytosol] Closed in the default model.

1980. MAR05224
   STAR [cytosol] -> STAR [lysosome] Closed in the default model.

1981. MAR05304
   dTMP [cytosol] <-> dTMP [mitochondria]
   Evidence: PMID 17124168
   MetaNetX MNXR97806

1982. MAR05361
   propanoyl-CoA [cytosol] <-> propanoyl-CoA [mitochondria]
   MetaNetX MNXR103102

1983. MAR06328
   ADP [cytosol] + ATP [mitochondria] -> ADP [mitochondria] + ATP [cytosol]
   Genes: SLC25A5 or SLC25A4 or SLC25A6
   Evidence: PMID 1459, 18406340, 8132483, 14598172
   Rhea 35002, 34999; KEGG R00124; MetaNetX MNXR96123 Closed in the default model.

1984. MAR06338
   ATP [mitochondria] + dATP [cytosol] -> ATP [cytosol] + dATP [mitochondria]
   Genes: SLC25A19
   Evidence: PMID 14598172
   MetaNetX MNXR97645 Closed in the default model.

1985. MAR06339
   ATP [mitochondria] + dGTP [cytosol] -> ATP [cytosol] + dGTP [mitochondria]
   Genes: SLC25A19
   Evidence: PMID 14598172
   MetaNetX MNXR97670 Closed in the default model.

1986. MAR06340
   ATP [mitochondria] + dUTP [cytosol] -> ATP [cytosol] + dUTP [mitochondria]
   Genes: SLC25A19
   Evidence: PMID 14598172
   MetaNetX MNXR97656 Closed in the default model.

1987. MAR06341
   ADP [mitochondria] + dATP [cytosol] -> ADP [cytosol] + dATP [mitochondria]
   Genes: SLC25A19
   Evidence: PMID 14598172
   MetaNetX MNXR97638 Closed in the default model.

1988. MAR06342
   ADP [mitochondria] + dGTP [cytosol] -> ADP [cytosol] + dGTP [mitochondria]
   Genes: SLC25A19
   Evidence: PMID 14598172
   MetaNetX MNXR97671 Closed in the default model.

1989. MAR06343
   ADP [mitochondria] + dUTP [cytosol] -> ADP [cytosol] + dUTP [mitochondria]
   Genes: SLC25A19
   Evidence: PMID 14598172
   MetaNetX MNXR97655 Closed in the default model.

1990. MAR06438
   3-carboxy-alpha-chromanol [cytosol] <-> 3-carboxy-alpha-chromanol [mitochondria]

1991. MAR06454
   gamma-carboxyethyl-hydroxychroman [mitochondria] -> gamma-carboxyethyl-hydroxychroman [cytosol]

1992. MAR06469
   13-carboxy-gamma-tocopherol [cytosol] -> 13-carboxy-gamma-tocopherol [mitochondria]

1993. MAR06513
   FAD [mitochondria] + FADH2 [cytosol] -> FAD [cytosol] + FADH2 [mitochondria]
   MetaNetX MNXR105454 Closed in the default model.

1994. MAR06517
   hydrogen-cyanide [cytosol] -> hydrogen-cyanide [mitochondria]
   MetaNetX MNXR96957 Closed in the default model.

1995. MAR06890
   4-hydroxybenzoate [cytosol] <-> 4-hydroxybenzoate [mitochondria]

1996. MAR06902
   all-trans-decaprenyl-diphosphate [cytosol] <-> all-trans-decaprenyl-diphosphate [mitochondria]

1997. MAR07638
   H+ [cytosol] -> H+ [mitochondria]
   Genes: SLC25A14 or UCP1 or SLC25A27 or UCP3 or UCP2
   MetaNetX MNXR100765 Closed in the default model.

1998. MAR07708
   glyoxalate [cytosol] -> glyoxalate [mitochondria]
   MetaNetX MNXR100306 Closed in the default model.

1999. MAR07757
   succinyl-CoA [cytosol] + H+ [inner mitochondria] -> H+ [mitochondria] + succinyl-CoA [mitochondria]
   Genes: DBI

2000. MAR07769
   SAH [cytosol] + SAM [mitochondria] <-> SAH [mitochondria] + SAM [cytosol]
   Genes: SLC25A26
   Evidence: PMID 14674884
   MetaNetX MNXR95811

2001. MAR07833
   ATP [mitochondria] + dTTP [cytosol] -> ATP [cytosol] + dTTP [mitochondria]
   Genes: SLC25A19
   MetaNetX MNXR97657 Closed in the default model.

2002. MAR07834
   ADP [mitochondria] + dTTP [cytosol] -> ADP [cytosol] + dTTP [mitochondria]
   Genes: SLC25A19
   MetaNetX MNXR97658 Closed in the default model.

2003. MAR07845
   ADP [mitochondria] + dCTP [cytosol] -> ADP [cytosol] + dCTP [mitochondria]
   Genes: SLC25A19
   MetaNetX MNXR97668 Closed in the default model.

2004. MAR07846
   ATP [mitochondria] + dCTP [cytosol] -> ATP [cytosol] + dCTP [mitochondria]
   Genes: SLC25A19
   MetaNetX MNXR97669 Closed in the default model.

2005. MAR07914
   10-formyl-THF-glu(5) [mitochondria] -> 10-formyl-THF-glu(5) [cytosol]
   MetaNetX MNXR94668 Closed in the default model.

2006. MAR07915
   10-formyl-THF-glu(5) [cytosol] -> 10-formyl-THF-glu(5) [lysosome]
   MetaNetX MNXR94668 Closed in the default model.

2007. MAR07917
   10-formyl-THF-glu(6) [mitochondria] -> 10-formyl-THF-glu(6) [cytosol]
   MetaNetX MNXR94669 Closed in the default model.

2008. MAR07918
   10-formyl-THF-glu(6) [cytosol] -> 10-formyl-THF-glu(6) [lysosome]
   MetaNetX MNXR94669 Closed in the default model.

2009. MAR07923
   10-formyl-THF-glu(7) [mitochondria] -> 10-formyl-THF-glu(7) [cytosol]
   MetaNetX MNXR94670

2010. MAR07924
   10-formyl-THF-glu(7) [cytosol] -> 10-formyl-THF-glu(7) [lysosome]
   MetaNetX MNXR94670

2011. MAR07995
   vitamin D2 [cytosol] <-> vitamin D2 [mitochondria]
   MetaNetX MNXR105201

2012. MAR07998
   25-hydroxyvitamin D2 [cytosol] <-> 25-hydroxyvitamin D2 [mitochondria]

2013. MAR08000
   (24R)-24,25-dihydroxycalciol [mitochondria] -> (24R)-24,25-dihydroxycalciol [cytosol] Closed in the default model.

2014. MAR08007
   (24R)-24,25-dihydroxycalciol [cytosol] -> (24R)-24,25-dihydroxycalciol [extracellular] Closed in the default model.

2015. MAR08001
   24R,25-dihyoxyvitamin D2 [mitochondria] -> 24R,25-dihyoxyvitamin D2 [cytosol]

2016. MAR08002
   24R,25-dihyoxyvitamin D2 [cytosol] -> 24R,25-dihyoxyvitamin D2 [extracellular]

2017. MAR08009
   calcidiol [cytosol] <-> calcidiol [mitochondria]

2018. MAR08089
   L-3-amino-isobutanoate [mitochondria] -> L-3-amino-isobutanoate [cytosol]
   Genes: ABAT

2019. MAR08090
   L-3-amino-isobutanoate [cytosol] -> L-3-amino-isobutanoate [extracellular]
   MetaNetX MNXR94853 Closed in the default model.

2020. 3-Amino-Isobutyrate Transport, Sodium Symport
   L-3-amino-isobutanoate [extracellular] + 2 Na+ [extracellular] <-> L-3-amino-isobutanoate [cytosol] + 2 Na+ [cytosol]
   Evidence: PMID 21501141, 15058382, 18195088

2021. 3-Amino-Isobutyrate Transport, Proton Symport
   H+ [extracellular] + L-3-amino-isobutanoate [extracellular] -> H+ [cytosol] + L-3-amino-isobutanoate [cytosol]
   Evidence: PMID 21501141, 15058382, 18195088 Closed in the default model.

2022. MAR08120
   pentaglutamyl-folate(THF) [mitochondria] -> pentaglutamyl-folate(THF) [cytosol]
   MetaNetX MNXR95093 Closed in the default model.

2023. MAR08119
   pentaglutamyl-folate(THF) [cytosol] -> pentaglutamyl-folate(THF) [lysosome]
   MetaNetX MNXR95093 Closed in the default model.

2024. MAR08122
   hexaglutamyl-folate(DHF) [mitochondria] -> hexaglutamyl-folate(DHF) [cytosol]
   MetaNetX MNXR95096 Closed in the default model.

2025. MAR08121
   hexaglutamyl-folate(DHF) [cytosol] -> hexaglutamyl-folate(DHF) [lysosome]
   MetaNetX MNXR95096 Closed in the default model.

2026. MAR08124
   hexaglutamyl-folate(THF) [mitochondria] -> hexaglutamyl-folate(THF) [cytosol]
   MetaNetX MNXR95105 Closed in the default model.

2027. MAR08123
   hexaglutamyl-folate(THF) [cytosol] -> hexaglutamyl-folate(THF) [lysosome]
   MetaNetX MNXR95105 Closed in the default model.

2028. MAR08126
   heptaglutamyl-folate(DHF) [mitochondria] -> heptaglutamyl-folate(DHF) [cytosol]
   MetaNetX MNXR95109

2029. MAR08125
   heptaglutamyl-folate(DHF) [cytosol] -> heptaglutamyl-folate(DHF) [lysosome]
   MetaNetX MNXR95109

2030. MAR08128
   heptaglutamyl-folate(THF) [mitochondria] -> heptaglutamyl-folate(THF) [cytosol]
   MetaNetX MNXR95112

2031. MAR08127
   heptaglutamyl-folate(THF) [cytosol] -> heptaglutamyl-folate(THF) [lysosome]
   MetaNetX MNXR95112

2032. MAR08356
   acetaldehyde [cytosol] -> acetaldehyde [mitochondria]
   MetaNetX MNXR95212 Closed in the default model.

2033. MAR08411
   O2- [cytosol] <-> O2- [mitochondria]
   MetaNetX MNXR102089

2034. MAR08505
   lactaldehyde [cytosol] -> lactaldehyde [mitochondria] Closed in the default model.

2035. MAR08510
   (R)-S-lactoylglutathione [cytosol] <-> (R)-S-lactoylglutathione [mitochondria]

2036. MAR08562
   indole-3-acetaldehyde [cytosol] -> indole-3-acetaldehyde [mitochondria] Closed in the default model.

2037. MAR08614
   cob(II)alamin [cytosol] -> cob(II)alamin [mitochondria]
   Genes: MMAA
   MetaNetX MNXR96476

2038. MAR08627
   N-acetyl-L-aspartate [mitochondria] -> N-acetyl-L-aspartate [cytosol]
   MetaNetX MNXR101807 Closed in the default model.

2039. Transport of N-Acetyl-L-Aspartate
   3 Na+ [cytosol] + N-acetyl-L-aspartate [cytosol] -> 3 Na+ [extracellular] + N-acetyl-L-aspartate [extracellular]
   Evidence: PMID 15836629 Closed in the default model.

2040. MAR08680
   corticosterone [cytosol] -> corticosterone [mitochondria]
   MetaNetX MNXR96918 Closed in the default model.

2041. MAR08776
   hydroxypyruvate [cytosol] -> hydroxypyruvate [mitochondria] Closed in the default model.

2042. MAR08848
   thiocyanate [mitochondria] -> thiocyanate [cytosol]
   MetaNetX MNXR104749 Closed in the default model.

2043. MAR06514
   thiocyanate [cytosol] <-> thiocyanate [extracellular]

2044. MAR09174
   itaconate [cytosol] -> itaconate [mitochondria] Closed in the default model.

2045. MAR09194
   agmatine [cytosol] <-> agmatine [mitochondria]

2046. MAR09675
   glycolate [mitochondria] <-> glycolate [cytosol]
   Rhea 29450, 29447

2047. MAR07705
   glycolate [cytosol] -> glycolate [peroxisome]
   MetaNetX MNXR100333 Closed in the default model.

2048. Diffusion of Glycolate
   glycolate [cytosol] <-> glycolate [extracellular]
   Rhea 29450, 29447; MetaNetX MNXR100333

2049. MAR09676
   indoleacetate [mitochondria] -> indoleacetate [cytosol] Closed in the default model.

2050. Transport of Indole-3-Acetate
   indoleacetate [cytosol] <-> indoleacetate [extracellular]

2051. MAR09677
   L-1-pyrroline-3-hydroxy-5-carboxylate [mitochondria] -> L-1-pyrroline-3-hydroxy-5-carboxylate [cytosol] Closed in the default model.

2052. MAR01135
   20-COOH-LTB4 [cytosol] <-> 20-COOH-LTB4 [peroxisome]

2053. MAR01144
   5-oxo-6-trans-LTB4 [cytosol] <-> 5-oxo-6-trans-LTB4 [peroxisome]

2054. MAR01172
   3-oxo-10(R)-hydroxy-octadeca-(6E,8E,12Z)-trienoate [cytosol] <-> 3-oxo-10(R)-hydroxy-octadeca-(6E,8E,12Z)-trienoate [peroxisome]

2055. MAR01188
   5-oxo-(6E)-12-epi-LTB4 [cytosol] <-> 5-oxo-(6E)-12-epi-LTB4 [peroxisome]

2056. MAR01214
   3-oxo-10(S)-hydroxy-octadeca-(6E,8E,12Z)-trienoate [cytosol] <-> 3-oxo-10(S)-hydroxy-octadeca-(6E,8E,12Z)-trienoate [peroxisome]

2057. MAR01242
   20-COOH-10,11-dihydro-LTB4 [cytosol] -> 20-COOH-10,11-dihydro-LTB4 [peroxisome] Closed in the default model.

2058. MAR01268
   10,11-dihydro-LTB4-CoA [cytosol] -> 10,11-dihydro-LTB4-CoA [peroxisome] Closed in the default model.

2059. MAR01283
   10,11-dihydro-12-epi-LTB4 [cytosol] <-> 10,11-dihydro-12-epi-LTB4 [peroxisome]

2060. MAR01443
   (R)-mevalonate [cytosol] <-> (R)-mevalonate [peroxisome]
   Genes: SLC16A1
   Evidence: PMID 17180682
   MetaNetX MNXR105406

2061. MAR02067
   estrone-2,3-quinone [cytosol] -> estrone-2,3-quinone [peroxisome] Closed in the default model.

2062. MAR02082
   estrone-3,4-quinone [cytosol] -> estrone-3,4-quinone [peroxisome] Closed in the default model.

2063. MAR02093
   17beta-estradiol-3,4-quinone [cytosol] -> 17beta-estradiol-3,4-quinone [peroxisome] Closed in the default model.

2064. MAR02104
   17beta-estradiol-2,3-quinone [cytosol] -> 17beta-estradiol-2,3-quinone [peroxisome] Closed in the default model.

2065. MAR02407
   (6Z,9Z,12Z,15Z,18Z)-tetracosapentaenoyl-CoA [cytosol] <-> (6Z,9Z,12Z,15Z,18Z)-tetracosapentaenoyl-CoA [peroxisome]
   Genes: ABCD1

2066. MAR02509
   (6Z,9Z,12Z,15Z,18Z,21Z)-tetracosahexaenoyl-CoA [cytosol] <-> (6Z,9Z,12Z,15Z,18Z,21Z)-tetracosahexaenoyl-CoA [peroxisome]
   Genes: ABCD1

2067. MAR02547
   5-oxo-EPE [cytosol] <-> 5-oxo-EPE [peroxisome]

2068. MAR03008
   ATP [cytosol] + H2O [cytosol] + propanoyl-CoA [cytosol] -> ADP [cytosol] + H+ [cytosol] + Pi [cytosol] + propanoyl-CoA [peroxisome]
   Genes: IDH3G or PDZD4 or ABCD1 or SLC6A8 or PNCK or DUSP9 or SSR4 or SRPK3 or BCAP31 or PLXNB3 or L1CAM
   Evidence: PMID 18619829
   MetaNetX MNXR106312 Closed in the default model.

2069. MAR03017
   (13Z)-eicosenoyl-CoA [cytosol] + ATP [cytosol] + H2O [cytosol] -> (13Z)-eicosenoyl-CoA [peroxisome] + ADP [cytosol] + H+ [cytosol] + Pi [cytosol]
   Genes: IDH3G or PDZD4 or ABCD1 or SLC6A8 or PNCK or DUSP9 or SSR4 or SRPK3 or BCAP31 or PLXNB3 or L1CAM
   Evidence: PMID 18619829

2070. MAR03018
   tricosanoyl-CoA [cytosol] -> tricosanoyl-CoA [peroxisome]
   Genes: ABCD1 Closed in the default model.

2071. MAR03020
   (15Z)-tetracosenoyl-CoA [cytosol] -> (15Z)-tetracosenoyl-CoA [peroxisome]
   Genes: ABCD1

2072. MAR03021
   12,15,18,21-tetracosatetraenoyl-CoA [cytosol] -> 12,15,18,21-tetracosatetraenoyl-CoA [peroxisome]
   Genes: ABCD1 Closed in the default model.

2073. MAR03022
   hexacosanoyl-CoA [cytosol] <-> hexacosanoyl-CoA [peroxisome]
   Genes: ABCD1
   Evidence: PMID 18757502
   MetaNetX MNXR124347

2074. MAR03023
   hexacosenoyl-CoA [cytosol] -> hexacosenoyl-CoA [peroxisome]
   Genes: ABCD1

2075. MAR03024
   (9Z,12Z,15Z,18Z,21Z)-tetracosapentaenoyl-CoA [cytosol] <-> (9Z,12Z,15Z,18Z,21Z)-tetracosapentaenoyl-CoA [peroxisome]
   Genes: ABCD1

2076. MAR03025
   (9Z,12Z,15Z,18Z)-tetracosatetraenoyl-CoA [cytosol] <-> (9Z,12Z,15Z,18Z)-tetracosatetraenoyl-CoA [peroxisome]
   Genes: ABCD1

2077. MAR03473
   AMP [peroxisome] + ATP [cytosol] -> AMP [cytosol] + ATP [peroxisome]
   Genes: SLC25A17
   Evidence: PMID 16756494, 9874197, 12445829, 14598172, 18406340, 9759482
   MetaNetX MNXR96124

2078. MAR03947
   H2O2 [cytosol] -> H2O2 [peroxisome]
   MetaNetX MNXR98640 Closed in the default model.

2079. MAR03948
   isopentenyl-pPP [cytosol] <-> isopentenyl-pPP [peroxisome]

2080. MAR04469
   hydroxypyruvate [cytosol] -> hydroxypyruvate [peroxisome]
   MetaNetX MNXR100702 Closed in the default model.

2081. MAR04890
   H2O [cytosol] <-> H2O [peroxisome]
   Evidence: PMID 3888072, 4684694
   Rhea 29670, 29667; MetaNetX MNXR98641

2082. MAR04900
   O2 [cytosol] <-> O2 [peroxisome]
   MetaNetX MNXR102090

2083. MAR04908
   ADP [cytosol] + ATP [peroxisome] <-> ADP [peroxisome] + ATP [cytosol]
   Genes: NME1-NME2 or NME3 or NME4 or NME5 or NME7 or AK9 or NME6 or NME1 or NME2
   Evidence: PMID 1459, 18406340, 8132483, 14598172
   Rhea 35002, 34999; KEGG R00124; MetaNetX MNXR96123

2084. MAR04915
   CoA [cytosol] <-> CoA [peroxisome]
   Evidence: PMID 14598172
   MetaNetX MNXR96815

2085. MAR04924
   CO2 [cytosol] <-> CO2 [peroxisome]
   Evidence: PMID 3888072, 911815
   MetaNetX MNXR96810

2086. MAR04945
   formyl-CoA [cytosol] <-> formyl-CoA [peroxisome]
   Evidence: PMID 11300510, 16171773, 18288723, 3768436, 911815

2087. MAR05344
   H+ [cytosol] + Pi [cytosol] <-> H+ [peroxisome] + Pi [peroxisome]
   Evidence: PMID 8691743
   Rhea 29942, 29939; MetaNetX MNXR102871

2088. MAR05346
   PPi [cytosol] <-> PPi [peroxisome]
   Evidence: PMID 3031070, 6253473
   MetaNetX MNXR103112

2089. MAR05362
   propanoyl-CoA [cytosol] -> propanoyl-CoA [peroxisome]
   MetaNetX MNXR103102 Closed in the default model.

2090. MAR05453
   Na+ [cytosol] -> Na+ [peroxisome]
   MetaNetX MNXR101804 Closed in the default model.

2091. MAR07590
   acylglycerone-phosphate [cytosol] <-> acylglycerone-phosphate [peroxisome]
   MetaNetX MNXR95448

2092. MAR07596
   alkyl-glycerone-3-phosphate [cytosol] <-> alkyl-glycerone-3-phosphate [peroxisome]
   MetaNetX MNXR95616

2093. MAR07707
   glyoxalate [cytosol] <-> glyoxalate [peroxisome]
   MetaNetX MNXR100306

2094. MAR07771
   NAD+ [peroxisome] -> NAD+ [cytosol]
   MetaNetX MNXR101881 Closed in the default model.

2095. MAR07775
   NADH [cytosol] -> NADH [peroxisome]
   MetaNetX MNXR101881 Closed in the default model.

2096. MAR07777
   NADP+ [peroxisome] -> NADP+ [cytosol]
   MetaNetX MNXR101896

2097. MAR07779
   NADPH [cytosol] -> NADPH [peroxisome]
   MetaNetX MNXR101894

2098. MAR07782
   ADP [cytosol] -> ADP [peroxisome]
   MetaNetX MNXR95484 Closed in the default model.

2099. MAR07783
   AMP [cytosol] -> AMP [peroxisome]
   MetaNetX MNXR95830 Closed in the default model.

2100. MAR07785
   ATP [cytosol] -> ATP [peroxisome]
   MetaNetX MNXR96140 Closed in the default model.

2101. MAR07788
   FADH2 [cytosol] -> FADH2 [peroxisome]
   MetaNetX MNXR99212 Closed in the default model.

2102. MAR07790
   FAD [cytosol] -> FAD [peroxisome]
   MetaNetX MNXR99217 Closed in the default model.

2103. MAR08020
   1-piperideine-6-carboxylate [cytosol] -> 1-piperideine-6-carboxylate [peroxisome]
   MetaNetX MNXR104832 Closed in the default model.

2104. MAR08359
   acetaldehyde [cytosol] <-> acetaldehyde [peroxisome]
   MetaNetX MNXR95212

2105. MAR08414
   O2- [cytosol] <-> O2- [peroxisome]
   MetaNetX MNXR102089

2106. MAR08754
   hypoxanthine [cytosol] -> hypoxanthine [peroxisome]
   MetaNetX MNXR100749 Closed in the default model.

2107. MAR08756
   ethanol [cytosol] <-> ethanol [peroxisome]
   Rhea 35270, 35267

2108. MAR08860
   urate [peroxisome] -> urate [cytosol]
   MetaNetX MNXR105145 Closed in the default model.

2109. MAR08926
   NH3 [cytosol] <-> NH3 [peroxisome]
   MetaNetX MNXR101950

2110. MAR09181
   D-arginine [cytosol] <-> D-arginine [peroxisome]

2111. MAR09680
   OAA [peroxisome] <-> OAA [cytosol]

2112. Transport of Oxaloacetate, Proton Symport
   H+ [cytosol] + OAA [cytosol] -> H+ [extracellular] + OAA [extracellular]
   Evidence: PMID 10722937
   MetaNetX MNXR102100 Closed in the default model.

2113. MAR01090
   acetyl-CoA [cytosol] <-> acetyl-CoA [nucleus]
   MetaNetX MNXR95223